A KEGG organism pathway
Organism: Pseudodesulfovibrio thermohalotolerans (Prokaryotes > Bacteria > Thermodesulfobacteriota > Pseudodesulfovibrio)
Genes are placed on KEGG's reference pathway by orthology. The organism may not use every step.
Only part of this genome's gene assignments is listed here. (part 1 of 6)

## Reaction sequence 1
(1) Acetyl-[acyl-carrier protein] + Malonyl-[acyl-carrier protein] <=> Acetoacetyl-[acp]. Acetyl-[acyl-carrier protein] + Malonyl-[acyl-carrier protein] <=> Acetoacetyl-[acp] + CO2 + Acyl-carrier protein (R04355, EC 2.3.1.179, 2.3.1.41). Catalysed by 3-oxoacyl-[acyl-carrier-protein] synthase I: LF599_06705; 3-oxoacyl-[acyl-carrier-protein] synthase II: LF599_06715, fabF (LF599_15210).
(2) Acetoacetyl-[acp] <=> (3R)-3-Hydroxybutanoyl-[acyl-carrier protein]. (3R)-3-Hydroxybutanoyl-[acyl-carrier protein] + NADP+ <=> Acetoacetyl-[acp] + NADPH + H+ (R04533, EC 1.1.1.100). Catalysed by 3-oxoacyl-[acyl-carrier protein] reductase: fabG (LF599_06700), fabG (LF599_15220).
(3) (3R)-3-Hydroxybutanoyl-[acyl-carrier protein] <=> But-2-enoyl-[acyl-carrier protein]. (3R)-3-Hydroxybutanoyl-[acyl-carrier protein] <=> But-2-enoyl-[acyl-carrier protein] + H2O (R04428, EC 4.2.1.59). Catalysed by 3-hydroxyacyl-[acyl-carrier-protein] dehydratase: LF599_06755, fabZ (LF599_10230).
(4) But-2-enoyl-[acyl-carrier protein] <=> Butyryl-[acp]. Butyryl-[acp] + NAD+ <=> But-2-enoyl-[acyl-carrier protein] + NADH + H+ (R04429, EC 1.3.1.9). Catalysed by enoyl-[acyl-carrier protein] reductase I: LF599_00135. Alternatively: Butyryl-[acp] + NADP+ <=> But-2-enoyl-[acyl-carrier protein] + NADPH + H+ (R04430, EC 1.3.1.10). Catalysed by enoyl-[acyl-carrier protein] reductase I: LF599_00135.
(5) Butyryl-[acp] + Malonyl-[acyl-carrier protein] <=> 3-Oxohexanoyl-[acp]. Butyryl-[acp] + Malonyl-[acyl-carrier protein] <=> 3-Oxohexanoyl-[acp] + CO2 + Acyl-carrier protein (R04952, EC 2.3.1.179, 2.3.1.41). Catalysed by 3-oxoacyl-[acyl-carrier-protein] synthase I: LF599_06705; 3-oxoacyl-[acyl-carrier-protein] synthase II: LF599_06715, fabF.
(6) 3-Oxohexanoyl-[acp] <=> (3R)-3-Hydroxyhexanoyl-[acyl-carrier protein]. (3R)-3-Hydroxyhexanoyl-[acyl-carrier protein] + NADP+ <=> 3-Oxohexanoyl-[acp] + NADPH + H+ (R04953, EC 1.1.1.100). Catalysed by 3-oxoacyl-[acyl-carrier protein] reductase: fabG.
(7) (3R)-3-Hydroxyhexanoyl-[acyl-carrier protein] <=> trans-Hex-2-enoyl-[acp]. (3R)-3-Hydroxyhexanoyl-[acyl-carrier protein] <=> trans-Hex-2-enoyl-[acp] + H2O (R04954, EC 4.2.1.59). Catalysed by 3-hydroxyacyl-[acyl-carrier-protein] dehydratase: LF599_06755, fabZ.
(8) trans-Hex-2-enoyl-[acp] <=> Hexanoyl-[acp]. Hexanoyl-[acp] + NAD+ <=> trans-Hex-2-enoyl-[acp] + NADH + H+ (R04955, EC 1.3.1.9). Catalysed by enoyl-[acyl-carrier protein] reductase I: LF599_00135. Alternatively: Hexanoyl-[acp] + NADP+ <=> trans-Hex-2-enoyl-[acp] + NADPH + H+ (R04956, EC 1.3.1.10). Catalysed by enoyl-[acyl-carrier protein] reductase I: LF599_00135.
(9) Hexanoyl-[acp] + Malonyl-[acyl-carrier protein] <=> 3-Oxooctanoyl-[acp]. Hexanoyl-[acp] + Malonyl-[acyl-carrier protein] <=> 3-Oxooctanoyl-[acp] + CO2 + Acyl-carrier protein (R04957, EC 2.3.1.179, 2.3.1.41). Catalysed by 3-oxoacyl-[acyl-carrier-protein] synthase I: LF599_06705; 3-oxoacyl-[acyl-carrier-protein] synthase II: LF599_06715, fabF.
(10) 3-Oxooctanoyl-[acp] <=> (3R)-3-Hydroxyoctanoyl-[acyl-carrier protein]. (3R)-3-Hydroxyoctanoyl-[acyl-carrier protein] + NADP+ <=> 3-Oxooctanoyl-[acp] + NADPH + H+ (R04536, EC 1.1.1.100). Catalysed by 3-oxoacyl-[acyl-carrier protein] reductase: fabG.
(11) (3R)-3-Hydroxyoctanoyl-[acyl-carrier protein] <=> trans-Oct-2-enoyl-[acp]. (3R)-3-Hydroxyoctanoyl-[acyl-carrier protein] <=> trans-Oct-2-enoyl-[acp] + H2O (R04537, EC 4.2.1.59). Catalysed by 3-hydroxyacyl-[acyl-carrier-protein] dehydratase: LF599_06755, fabZ.
(12) trans-Oct-2-enoyl-[acp] <=> Octanoyl-[acp]. Octanoyl-[acp] + NAD+ <=> trans-Oct-2-enoyl-[acp] + NADH + H+ (R04958, EC 1.3.1.9). Catalysed by enoyl-[acyl-carrier protein] reductase I: LF599_00135. Alternatively: Octanoyl-[acp] + NADP+ <=> trans-Oct-2-enoyl-[acp] + NADPH + H+ (R04959, EC 1.3.1.10). Catalysed by enoyl-[acyl-carrier protein] reductase I: LF599_00135.
(13) Octanoyl-[acp] + Malonyl-[acyl-carrier protein] <=> 3-Oxodecanoyl-[acp]. Octanoyl-[acp] + Malonyl-[acyl-carrier protein] <=> 3-Oxodecanoyl-[acp] + CO2 + Acyl-carrier protein (R04960, EC 2.3.1.179, 2.3.1.41). Catalysed by 3-oxoacyl-[acyl-carrier-protein] synthase I: LF599_06705; 3-oxoacyl-[acyl-carrier-protein] synthase II: LF599_06715, fabF.
(14) 3-Oxodecanoyl-[acp] <=> (3R)-3-Hydroxydecanoyl-[acyl-carrier protein]. (3R)-3-Hydroxydecanoyl-[acyl-carrier protein] + NADP+ <=> 3-Oxodecanoyl-[acp] + NADPH (R04534, EC 1.1.1.100). Catalysed by 3-oxoacyl-[acyl-carrier protein] reductase: fabG.
(15) (3R)-3-Hydroxydecanoyl-[acyl-carrier protein] <=> trans-Dec-2-enoyl-[acp]. (3R)-3-Hydroxydecanoyl-[acyl-carrier protein] <=> trans-Dec-2-enoyl-[acp] + H2O (R04535, EC 4.2.1.59). Catalysed by 3-hydroxyacyl-[acyl-carrier-protein] dehydratase: LF599_06755, fabZ.
(16) trans-Dec-2-enoyl-[acp] <=> Decanoyl-[acp]. Decanoyl-[acp] + NAD+ <=> trans-Dec-2-enoyl-[acp] + NADH + H+ (R04961, EC 1.3.1.9). Catalysed by enoyl-[acyl-carrier protein] reductase I: LF599_00135. Alternatively: Decanoyl-[acp] + NADP+ <=> trans-Dec-2-enoyl-[acp] + NADPH + H+ (R04962, EC 1.3.1.10). Catalysed by enoyl-[acyl-carrier protein] reductase I: LF599_00135.
(17) Decanoyl-[acp] + Malonyl-[acyl-carrier protein] <=> 3-Oxododecanoyl-[acp]. Decanoyl-[acp] + Malonyl-[acyl-carrier protein] <=> 3-Oxododecanoyl-[acp] + CO2 + Acyl-carrier protein (R04963, EC 2.3.1.179, 2.3.1.41). Catalysed by 3-oxoacyl-[acyl-carrier-protein] synthase I: LF599_06705; 3-oxoacyl-[acyl-carrier-protein] synthase II: LF599_06715, fabF.
(18) 3-Oxododecanoyl-[acp] <=> (3R)-3-Hydroxydodecanoyl-[acyl-carrier protein]. (3R)-3-Hydroxydodecanoyl-[acyl-carrier protein] + NADP+ <=> 3-Oxododecanoyl-[acp] + NADPH + H+ (R04964, EC 1.1.1.100). Catalysed by 3-oxoacyl-[acyl-carrier protein] reductase: fabG.
(19) (3R)-3-Hydroxydodecanoyl-[acyl-carrier protein] <=> trans-Dodec-2-enoyl-[acp]. (3R)-3-Hydroxydodecanoyl-[acyl-carrier protein] <=> trans-Dodec-2-enoyl-[acp] + H2O (R04965, EC 4.2.1.59). Catalysed by 3-hydroxyacyl-[acyl-carrier-protein] dehydratase: LF599_06755, fabZ.
(20) trans-Dodec-2-enoyl-[acp] <=> Dodecanoyl-[acyl-carrier protein]. Dodecanoyl-[acyl-carrier protein] + NAD+ <=> trans-Dodec-2-enoyl-[acp] + NADH + H+ (R04724, EC 1.3.1.9). Catalysed by enoyl-[acyl-carrier protein] reductase I: LF599_00135. Alternatively: Dodecanoyl-[acyl-carrier protein] + NADP+ <=> trans-Dodec-2-enoyl-[acp] + NADPH + H+ (R04725, EC 1.3.1.10). Catalysed by enoyl-[acyl-carrier protein] reductase I: LF599_00135.
(21) Dodecanoyl-[acyl-carrier protein] + Malonyl-[acyl-carrier protein] <=> 3-Oxotetradecanoyl-[acp]. Dodecanoyl-[acyl-carrier protein] + Malonyl-[acyl-carrier protein] <=> 3-Oxotetradecanoyl-[acp] + CO2 + Acyl-carrier protein (R04726, EC 2.3.1.179, 2.3.1.41). Catalysed by 3-oxoacyl-[acyl-carrier-protein] synthase I: LF599_06705; 3-oxoacyl-[acyl-carrier-protein] synthase II: LF599_06715, fabF.
(22) 3-Oxotetradecanoyl-[acp] <=> (3R)-3-Hydroxytetradecanoyl-[acyl-carrier protein]. (3R)-3-Hydroxytetradecanoyl-[acyl-carrier protein] + NADP+ <=> 3-Oxotetradecanoyl-[acp] + NADPH + H+ (R04566, EC 1.1.1.100). Catalysed by 3-oxoacyl-[acyl-carrier protein] reductase: fabG.
(23) (3R)-3-Hydroxytetradecanoyl-[acyl-carrier protein] <=> trans-Tetradec-2-enoyl-[acp]. (3R)-3-Hydroxytetradecanoyl-[acyl-carrier protein] <=> trans-Tetradec-2-enoyl-[acp] + H2O (R04568, EC 4.2.1.59). Catalysed by 3-hydroxyacyl-[acyl-carrier-protein] dehydratase: LF599_06755, fabZ.
(24) trans-Tetradec-2-enoyl-[acp] <=> Tetradecanoyl-[acp]. Tetradecanoyl-[acp] + NAD+ <=> trans-Tetradec-2-enoyl-[acp] + NADH + H+ (R04966, EC 1.3.1.9). Catalysed by enoyl-[acyl-carrier protein] reductase I: LF599_00135. Alternatively: Tetradecanoyl-[acp] + NADP+ <=> trans-Tetradec-2-enoyl-[acp] + NADPH + H+ (R04967, EC 1.3.1.10). Catalysed by enoyl-[acyl-carrier protein] reductase I: LF599_00135.
(25) Tetradecanoyl-[acp] + Malonyl-[acyl-carrier protein] <=> 3-Oxohexadecanoyl-[acp]. Tetradecanoyl-[acp] + Malonyl-[acyl-carrier protein] <=> 3-Oxohexadecanoyl-[acp] + CO2 + Acyl-carrier protein (R04968, EC 2.3.1.179, 2.3.1.41). Catalysed by 3-oxoacyl-[acyl-carrier-protein] synthase I: LF599_06705; 3-oxoacyl-[acyl-carrier-protein] synthase II: LF599_06715, fabF.
(26) 3-Oxohexadecanoyl-[acp] <=> (3R)-3-Hydroxypalmitoyl-[acyl-carrier protein]. (3R)-3-Hydroxypalmitoyl-[acyl-carrier protein] + NADP+ <=> 3-Oxohexadecanoyl-[acp] + NADPH + H+ (R04543, EC 1.1.1.100). Catalysed by 3-oxoacyl-[acyl-carrier protein] reductase: fabG.
(27) (3R)-3-Hydroxypalmitoyl-[acyl-carrier protein] <=> trans-Hexadec-2-enoyl-[acp]. (3R)-3-Hydroxypalmitoyl-[acyl-carrier protein] <=> trans-Hexadec-2-enoyl-[acp] + H2O (R04544, EC 4.2.1.59). Catalysed by 3-hydroxyacyl-[acyl-carrier-protein] dehydratase: LF599_06755, fabZ.
(28) trans-Hexadec-2-enoyl-[acp] <=> Hexadecanoyl-[acp]. Hexadecanoyl-[acp] + NAD+ <=> trans-Hexadec-2-enoyl-[acp] + NADH + H+ (R04969, EC 1.3.1.9). Catalysed by enoyl-[acyl-carrier protein] reductase I: LF599_00135. Alternatively: Hexadecanoyl-[acp] + NADP+ <=> trans-Hexadec-2-enoyl-[acp] + NADPH + H+ (R04970, EC 1.3.1.10). Catalysed by enoyl-[acyl-carrier protein] reductase I: LF599_00135.

## Reaction sequence 2
(1) Pyruvate <=> (S)-2-Acetolactate. (S)-2-Acetolactate + CO2 <=> 2 Pyruvate (R00226, EC 2.2.1.6). Catalysed by acetolactate synthase I/II/III large subunit: LF599_05045, ilvB (LF599_08195), ilvB (LF599_08630); acetolactate synthase I/III small subunit: ilvN (LF599_08200), ilvN (LF599_08635), ilvN (LF599_17190).
(2) (S)-2-Acetolactate <=> 3-Hydroxy-3-methyl-2-oxobutanoic acid (R05071, EC 1.1.1.86). Catalysed by ketol-acid reductoisomerase: ilvC (LF599_04180), ilvC (LF599_08205).
(3) 3-Hydroxy-3-methyl-2-oxobutanoic acid => (R)-2,3-Dihydroxy-3-methylbutanoate. (R)-2,3-Dihydroxy-3-methylbutanoate + NADP+ <=> 3-Hydroxy-3-methyl-2-oxobutanoic acid + NADPH + H+ (R04440, EC 1.1.1.86). Catalysed by ketol-acid reductoisomerase: ilvC.
- Alternative to steps 2-3: (S)-2-Acetolactate => (R)-2,3-Dihydroxy-3-methylbutanoate. (R)-2,3-Dihydroxy-3-methylbutanoate + NADP+ <=> (S)-2-Acetolactate + NADPH + H+ (R04439, EC 1.1.1.86). Catalysed by ketol-acid reductoisomerase: ilvC.
(4) (R)-2,3-Dihydroxy-3-methylbutanoate <=> 3-Methyl-2-oxobutanoic acid. (R)-2,3-Dihydroxy-3-methylbutanoate <=> 3-Methyl-2-oxobutanoic acid + H2O (R04441, EC 4.2.1.9). Catalysed by dihydroxy-acid dehydratase: ilvD (LF599_15595).
(5) 3-Methyl-2-oxobutanoic acid <=> L-Valine. L-Valine + 2-Oxoglutarate <=> 3-Methyl-2-oxobutanoic acid + L-Glutamate (R01214, EC 2.6.1.42). Catalysed by branched-chain amino acid aminotransferase: LF599_10010, LF599_10735.
(6) New starting compound: 2-Oxobutanoate <=> (S)-2-Aceto-2-hydroxybutanoate. Pyruvate + 2-Oxobutanoate <=> (S)-2-Aceto-2-hydroxybutanoate + CO2 (R08648, EC 2.2.1.6). Catalysed by acetolactate synthase I/II/III large subunit: LF599_05045, ilvB; acetolactate synthase I/III small subunit: ilvN.
(7) (S)-2-Aceto-2-hydroxybutanoate <=> (R)-3-Hydroxy-3-methyl-2-oxopentanoate (R05069, EC 1.1.1.86). Catalysed by ketol-acid reductoisomerase: ilvC.
(8) (R)-3-Hydroxy-3-methyl-2-oxopentanoate => (R)-2,3-Dihydroxy-3-methylpentanoate. (R)-2,3-Dihydroxy-3-methylpentanoate + NADP+ <=> (R)-3-Hydroxy-3-methyl-2-oxopentanoate + NADPH + H+ (R05068, EC 1.1.1.86). Catalysed by ketol-acid reductoisomerase: ilvC.
(9) (R)-2,3-Dihydroxy-3-methylpentanoate <=> (S)-3-Methyl-2-oxopentanoic acid. (R)-2,3-Dihydroxy-3-methylpentanoate <=> (S)-3-Methyl-2-oxopentanoic acid + H2O (R05070, EC 4.2.1.9). Catalysed by dihydroxy-acid dehydratase: ilvD.
(10) (S)-3-Methyl-2-oxopentanoic acid <=> L-Isoleucine. L-Isoleucine + 2-Oxoglutarate <=> (S)-3-Methyl-2-oxopentanoic acid + L-Glutamate (R02199, EC 2.6.1.42). Catalysed by branched-chain amino acid aminotransferase: LF599_10010, LF599_10735.

## Reaction sequence 3
(1) alpha-D-Glucose <=> alpha-D-Glucose 6-phosphate. ATP + alpha-D-Glucose <=> ADP + alpha-D-Glucose 6-phosphate (R01786, EC 2.7.1.2). Catalysed by glucokinase: LF599_10095.
(2) alpha-D-Glucose 6-phosphate <=> D-Fructose 6-phosphate (R13199, EC 5.3.1.9). Catalysed by glucose-6-phosphate isomerase: LF599_16115.
(3) D-Fructose 6-phosphate <=> D-Fructose 1,6-bisphosphate. ATP + D-Fructose 6-phosphate <=> ADP + D-Fructose 1,6-bisphosphate (R00756, EC 2.7.1.11). Catalysed by 6-phosphofructokinase 1: LF599_00005, LF599_17830.
(4) D-Fructose 1,6-bisphosphate <=> Glycerone phosphate + D-Glyceraldehyde 3-phosphate (R01068, EC 4.1.2.13). Catalysed by fructose-bisphosphate aldolase, class II: LF599_14875; fructose-bisphosphate aldolase, class I: LF599_17455; fructose-bisphosphate aldolase / 2-amino-3,7-dideoxy-D-threo-hept-6-ulosonate synthase: LF599_04815, LF599_11165.
(5) Glycerone phosphate <=> D-Glyceraldehyde 3-phosphate. D-Glyceraldehyde 3-phosphate <=> Glycerone phosphate (R01015, EC 5.3.1.1). Catalysed by triosephosphate isomerase (TIM): tpiA (LF599_09400).
(6) D-Glyceraldehyde 3-phosphate <=> 3-Phospho-D-glyceroyl phosphate. D-Glyceraldehyde 3-phosphate + Orthophosphate + NAD+ <=> 3-Phospho-D-glyceroyl phosphate + NADH + H+ (R01061, EC 1.2.1.12). Catalysed by glyceraldehyde 3-phosphate dehydrogenase (phosphorylating): gap (LF599_08340).
(7) 3-Phospho-D-glyceroyl phosphate <=> 3-Phospho-D-glycerate. ATP + 3-Phospho-D-glycerate <=> ADP + 3-Phospho-D-glyceroyl phosphate (R01512, EC 2.7.2.3). Catalysed by phosphoglycerate kinase: LF599_09395.
(8) 3-Phospho-D-glycerate <=> 2-Phospho-D-glycerate. 2-Phospho-D-glycerate <=> 3-Phospho-D-glycerate (R01518, EC 5.4.2.11, 5.4.2.12). Catalysed by 2,3-bisphosphoglycerate-dependent phosphoglycerate mutase: gpmA (LF599_10860); 2,3-bisphosphoglycerate-independent phosphoglycerate mutase: gpmI (LF599_08085); 2,3-bisphosphoglycerate-dependent phosphoglycerate mutase: LF599_00120; 2,3-bisphosphoglycerate-independent phosphoglycerate mutase: LF599_05410, LF599_10025.
(9) 2-Phospho-D-glycerate <=> Phosphoenolpyruvate. 2-Phospho-D-glycerate <=> Phosphoenolpyruvate + H2O (R00658, EC 4.2.1.11). Catalysed by enolase 1/2/3: eno (LF599_00905).
(10) Phosphoenolpyruvate <=> Pyruvate. ATP + Pyruvate <=> ADP + Phosphoenolpyruvate (R00200, EC 2.7.1.40). Catalysed by pyruvate kinase: pyk (LF599_15110).

## Reaction sequence 4
(1) D-Glyceraldehyde 3-phosphate + Pyruvate <=> 1-Deoxy-D-xylulose 5-phosphate. Pyruvate + D-Glyceraldehyde 3-phosphate <=> 1-Deoxy-D-xylulose 5-phosphate + CO2 (R05636, EC 2.2.1.7). Catalysed by 1-deoxy-D-xylulose-5-phosphate synthase: dxs (LF599_03545).
(2) 1-Deoxy-D-xylulose 5-phosphate <=> 2-C-Methyl-D-erythritol 4-phosphate. 2-C-Methyl-D-erythritol 4-phosphate + NADP+ <=> 1-Deoxy-D-xylulose 5-phosphate + NADPH + H+ (R05688, EC 1.1.1.267). Catalysed by 1-deoxy-D-xylulose-5-phosphate reductoisomerase: dxr (LF599_06170).
(3) 2-C-Methyl-D-erythritol 4-phosphate <=> 4-(Cytidine 5'-diphospho)-2-C-methyl-D-erythritol. 2-C-Methyl-D-erythritol 4-phosphate + CTP <=> 4-(Cytidine 5'-diphospho)-2-C-methyl-D-erythritol + Diphosphate (R05633, EC 2.7.7.60). Catalysed by 2-C-methyl-D-erythritol 4-phosphate cytidylyltransferase / 2-C-methyl-D-erythritol 2,4-cyclodiphosphate synthase: ispD (LF599_15965).
(4) 4-(Cytidine 5'-diphospho)-2-C-methyl-D-erythritol <=> 2-Phospho-4-(cytidine 5'-diphospho)-2-C-methyl-D-erythritol. 4-(Cytidine 5'-diphospho)-2-C-methyl-D-erythritol + ATP <=> 2-Phospho-4-(cytidine 5'-diphospho)-2-C-methyl-D-erythritol + ADP (R05634, EC 2.7.1.148). Catalysed by 4-diphosphocytidyl-2-C-methyl-D-erythritol kinase: ispE (LF599_04540).
(5) 2-Phospho-4-(cytidine 5'-diphospho)-2-C-methyl-D-erythritol <=> 2-C-Methyl-D-erythritol 2,4-cyclodiphosphate. 2-Phospho-4-(cytidine 5'-diphospho)-2-C-methyl-D-erythritol <=> 2-C-Methyl-D-erythritol 2,4-cyclodiphosphate + CMP (R05637, EC 4.6.1.12). Catalysed by 2-C-methyl-D-erythritol 4-phosphate cytidylyltransferase / 2-C-methyl-D-erythritol 2,4-cyclodiphosphate synthase: ispD.
(6) 2-C-Methyl-D-erythritol 2,4-cyclodiphosphate <=> 1-Hydroxy-2-methyl-2-butenyl 4-diphosphate. 2-C-Methyl-D-erythritol 2,4-cyclodiphosphate + 2 Reduced ferredoxin <=> 1-Hydroxy-2-methyl-2-butenyl 4-diphosphate + H2O + 2 Oxidized ferredoxin (R08689, EC 1.17.7.1). Catalysed by (E)-4-hydroxy-3-methylbut-2-enyl-diphosphate synthase: ispG (LF599_03505). Alternatively: 1-Hydroxy-2-methyl-2-butenyl 4-diphosphate + H2O + Oxidized flavodoxin <=> 2-C-Methyl-D-erythritol 2,4-cyclodiphosphate + Reduced flavodoxin (R10859, EC 1.17.7.3). Catalysed by (E)-4-hydroxy-3-methylbut-2-enyl-diphosphate synthase: ispG.
(7) 1-Hydroxy-2-methyl-2-butenyl 4-diphosphate <=> Isopentenyl diphosphate. 1-Hydroxy-2-methyl-2-butenyl 4-diphosphate + 2 Reduced ferredoxin + 2 H+ <=> Isopentenyl diphosphate + 2 Oxidized ferredoxin + H2O (R05884, EC 1.17.7.4). Catalysed by 4-hydroxy-3-methylbut-2-en-1-yl diphosphate reductase: ispH (LF599_03605).
(8) Isopentenyl diphosphate <=> Dimethylallyl diphosphate (R01123, EC 5.3.3.2). Catalysed by isopentenyl-diphosphate Delta-isomerase: LF599_09385.

## Reaction sequence 5
(1) L-Aspartate <=> 4-Phospho-L-aspartate. ATP + L-Aspartate <=> ADP + 4-Phospho-L-aspartate (R00480, EC 2.7.2.4). Catalysed by aspartate kinase: LF599_08390.
(2) 4-Phospho-L-aspartate <=> L-Aspartate 4-semialdehyde. L-Aspartate 4-semialdehyde + Orthophosphate + NADP+ <=> 4-Phospho-L-aspartate + NADPH + H+ (R02291, EC 1.2.1.11). Catalysed by aspartate-semialdehyde dehydrogenase: LF599_10740.
(3) L-Aspartate 4-semialdehyde <=> (2S,4S)-4-Hydroxy-2,3,4,5-tetrahydrodipicolinate. L-Aspartate 4-semialdehyde + Pyruvate <=> (2S,4S)-4-Hydroxy-2,3,4,5-tetrahydrodipicolinate + H2O (R10147, EC 4.3.3.7). Catalysed by 4-hydroxy-tetrahydrodipicolinate synthase: dapA (LF599_09805).
(4) (2S,4S)-4-Hydroxy-2,3,4,5-tetrahydrodipicolinate <=> 2,3,4,5-Tetrahydrodipicolinate. 2,3,4,5-Tetrahydrodipicolinate + NAD+ + H2O <=> (2S,4S)-4-Hydroxy-2,3,4,5-tetrahydrodipicolinate + NADH + H+ (R04198, EC 1.17.1.8). Catalysed by 4-hydroxy-tetrahydrodipicolinate reductase: dapB (LF599_08035). Alternatively: 2,3,4,5-Tetrahydrodipicolinate + NADP+ + H2O <=> (2S,4S)-4-Hydroxy-2,3,4,5-tetrahydrodipicolinate + NADPH + H+ (R04199, EC 1.17.1.8). Catalysed by 4-hydroxy-tetrahydrodipicolinate reductase: dapB.
(5) 2,3,4,5-Tetrahydrodipicolinate <=> LL-2,6-Diaminoheptanedioate. LL-2,6-Diaminoheptanedioate + 2-Oxoglutarate <=> 2,3,4,5-Tetrahydrodipicolinate + L-Glutamate + H2O (R07613, EC 2.6.1.83). Catalysed by LL-diaminopimelate aminotransferase: LF599_09485.
(6) LL-2,6-Diaminoheptanedioate <=> meso-2,6-Diaminoheptanedioate (R02735, EC 5.1.1.7). Catalysed by diaminopimelate epimerase: dapF (LF599_01775).
(7) meso-2,6-Diaminoheptanedioate <=> L-Lysine. meso-2,6-Diaminoheptanedioate <=> L-Lysine + CO2 (R00451, EC 4.1.1.20). Catalysed by diaminopimelate decarboxylase: lysA (LF599_09525).

## Reaction sequence 6
(1) Oxaloacetate + Acetyl-CoA <=> Citrate. Citrate + CoA <=> Acetyl-CoA + H2O + Oxaloacetate (R00351, EC 2.3.3.1). Catalysed by citrate synthase: LF599_12865.
(2) Citrate <=> Isocitrate. Citrate <=> cis-Aconitate + H2O (R01325, EC 4.2.1.3). Catalysed by aconitate hydratase: LF599_17865. Then: Isocitrate <=> cis-Aconitate + H2O (R01900, EC 4.2.1.3). Catalysed by aconitate hydratase: LF599_17865. Alternatively: Citrate <=> Isocitrate (R01324, EC 4.2.1.3). Catalysed by aconitate hydratase: LF599_17865.
(3) Isocitrate <=> 2-Oxoglutarate. Isocitrate + NADP+ <=> Oxalosuccinate + NADPH + H+ (R01899, EC 1.1.1.42). Catalysed by isocitrate dehydrogenase: icd (LF599_05050). Then: Oxalosuccinate <=> 2-Oxoglutarate + CO2 (R00268, EC 1.1.1.42). Catalysed by isocitrate dehydrogenase: icd. Alternatively: Isocitrate + NADP+ <=> 2-Oxoglutarate + CO2 + NADPH + H+ (R00267, EC 1.1.1.42). Catalysed by isocitrate dehydrogenase: icd.

## Reaction sequence 7
(1) D-Fructose 6-phosphate <=> D-Glucosamine 6-phosphate. L-Glutamine + D-Fructose 6-phosphate <=> L-Glutamate + D-Glucosamine 6-phosphate (R00768, EC 2.6.1.16). Catalysed by glutamine---fructose-6-phosphate transaminase (isomerizing): LF599_03340, LF599_13090.
(2) D-Glucosamine 6-phosphate <=> alpha-D-Glucosamine 1-phosphate. alpha-D-Glucosamine 1-phosphate <=> D-Glucosamine 6-phosphate (R02060, EC 5.4.2.10). Catalysed by phosphoglucosamine mutase: glmM (LF599_11570).
(3) alpha-D-Glucosamine 1-phosphate <=> N-Acetyl-alpha-D-glucosamine 1-phosphate. Acetyl-CoA + alpha-D-Glucosamine 1-phosphate <=> CoA + N-Acetyl-alpha-D-glucosamine 1-phosphate (R05332, EC 2.3.1.157). Catalysed by bifunctional UDP-N-acetylglucosamine pyrophosphorylase / glucosamine-1-phosphate N-acetyltransferase: glmU (LF599_01850).
(4) N-Acetyl-alpha-D-glucosamine 1-phosphate <=> UDP-N-acetyl-alpha-D-glucosamine. UTP + N-Acetyl-alpha-D-glucosamine 1-phosphate <=> Diphosphate + UDP-N-acetyl-alpha-D-glucosamine (R00416, EC 2.7.7.23). Catalysed by bifunctional UDP-N-acetylglucosamine pyrophosphorylase / glucosamine-1-phosphate N-acetyltransferase: glmU.
(5) UDP-N-acetyl-alpha-D-glucosamine <=> UDP-N-acetyl-3-(1-carboxyvinyl)-D-glucosamine. Phosphoenolpyruvate + UDP-N-acetyl-alpha-D-glucosamine <=> UDP-N-acetyl-3-(1-carboxyvinyl)-D-glucosamine + Orthophosphate (R00660, EC 2.5.1.7). Catalysed by UDP-N-acetylglucosamine 1-carboxyvinyltransferase: murA (LF599_11955).
(6) UDP-N-acetyl-3-(1-carboxyvinyl)-D-glucosamine <=> UDP-N-acetylmuramate. UDP-N-acetylmuramate + NAD+ <=> UDP-N-acetyl-3-(1-carboxyvinyl)-D-glucosamine + NADH + H+ (R03191, EC 1.3.1.98). Catalysed by UDP-N-acetylmuramate dehydrogenase: murB (LF599_15170). Alternatively: UDP-N-acetylmuramate + NADP+ <=> UDP-N-acetyl-3-(1-carboxyvinyl)-D-glucosamine + NADPH + H+ (R03192, EC 1.3.1.98). Catalysed by UDP-N-acetylmuramate dehydrogenase: murB.

## Reaction sequence 8
(1) Chorismate <=> Anthranilate. Chorismate + Ammonia <=> Anthranilate + Pyruvate + H2O (R00985, EC 4.1.3.27). Catalysed by anthranilate synthase component I: LF599_04790; anthranilate synthase component II: LF599_04785. Alternatively: Chorismate + L-Glutamine <=> Anthranilate + Pyruvate + L-Glutamate (R00986, EC 4.1.3.27). Catalysed by anthranilate synthase component I: LF599_04790; anthranilate synthase component II: LF599_04785.
(2) Anthranilate <=> N-(5-Phospho-D-ribosyl)anthranilate. N-(5-Phospho-D-ribosyl)anthranilate + Diphosphate <=> Anthranilate + 5-Phospho-alpha-D-ribose 1-diphosphate (R01073, EC 2.4.2.18). Catalysed by anthranilate phosphoribosyltransferase: trpD (LF599_04780).
(3) N-(5-Phospho-D-ribosyl)anthranilate <=> 1-(2-Carboxyphenylamino)-1-deoxy-D-ribulose 5-phosphate (R03509, EC 5.3.1.24). Catalysed by phosphoribosylanthranilate isomerase: LF599_04770.
(4) 1-(2-Carboxyphenylamino)-1-deoxy-D-ribulose 5-phosphate <=> Indoleglycerol phosphate. 1-(2-Carboxyphenylamino)-1-deoxy-D-ribulose 5-phosphate <=> Indoleglycerol phosphate + CO2 + H2O (R03508, EC 4.1.1.48). Catalysed by indole-3-glycerol phosphate synthase: LF599_04775.
(5) Indoleglycerol phosphate <=> L-Tryptophan. L-Serine + Indoleglycerol phosphate <=> L-Tryptophan + D-Glyceraldehyde 3-phosphate + H2O (R02722, EC 4.2.1.20). Catalysed by tryptophan synthase alpha chain: trpA (LF599_04760); tryptophan synthase beta chain: trpB (LF599_04765); tryptophan synthase beta chain: LF599_05060.

## Reaction sequence 9
(1) Chorismate <=> 3-[(1-Carboxyvinyl)oxy]benzoate. Chorismate <=> 3-[(1-Carboxyvinyl)oxy]benzoate + H2O (R10666, EC 4.2.1.151). Catalysed by chorismate dehydratase: LF599_05935.
(2) 3-[(1-Carboxyvinyl)oxy]benzoate <=> 6-Amino-6-deoxyfutalosine. S-Adenosyl-L-methionine + 3-[(1-Carboxyvinyl)oxy]benzoate + H2O <=> 6-Amino-6-deoxyfutalosine + L-Methionine + HCO3- (R10667, EC 2.5.1.120). Catalysed by aminodeoxyfutalosine synthase: mqnE (LF599_05945).
(3) 6-Amino-6-deoxyfutalosine <=> Futalosine. 6-Amino-6-deoxyfutalosine + H2O <=> Futalosine + Ammonia (R10695, EC 3.5.4.40). Catalysed by aminodeoxyfutalosine deaminase: LF599_00855.
(4) Futalosine <=> Dehypoxanthine futalosine. Futalosine + H2O <=> Dehypoxanthine futalosine + Hypoxanthine (R08587, EC 3.2.2.26). Catalysed by futalosine hydrolase: mqnB (LF599_02210).
(5) Dehypoxanthine futalosine <=> Cyclic dehypoxanthine futalosine. Dehypoxanthine futalosine + S-Adenosyl-L-methionine <=> Cyclic dehypoxanthine futalosine + 5'-Deoxyadenosine + L-Methionine (R08588, EC 1.21.98.1). Catalysed by cyclic dehypoxanthinyl futalosine synthase: mqnC (LF599_05940).
(6) Cyclic dehypoxanthine futalosine <=> 1,4-Dihydroxy-6-naphthoate. Cyclic dehypoxanthine futalosine <=> 1,4-Dihydroxy-6-naphthoate + Glycerone (R08589, EC 4.1.99.29). Catalysed by 5,8-dihydroxy-2-naphthoate synthase: LF599_05955.

## Reaction sequence 10
(1) L-Glutamate <=> N-Acetyl-L-glutamate. Acetyl-CoA + L-Glutamate <=> CoA + N-Acetyl-L-glutamate (R00259, EC 2.3.1.1). Catalysed by amino-acid N-acetyltransferase: LF599_01135; glutamate N-acetyltransferase / amino-acid N-acetyltransferase: argJ (LF599_16375).
(2) N-Acetyl-L-glutamate <=> N-Acetyl-L-glutamate 5-phosphate. ATP + N-Acetyl-L-glutamate <=> ADP + N-Acetyl-L-glutamate 5-phosphate (R02649, EC 2.7.2.8). Catalysed by acetylglutamate kinase: argB (LF599_14460).
(3) N-Acetyl-L-glutamate 5-phosphate <=> N-Acetyl-L-glutamate 5-semialdehyde. N-Acetyl-L-glutamate 5-semialdehyde + Orthophosphate + NADP+ <=> N-Acetyl-L-glutamate 5-phosphate + NADPH + H+ (R03443, EC 1.2.1.38). Catalysed by N-acetyl-gamma-glutamyl-phosphate reductase: argC (LF599_12845).
(4) N-Acetyl-L-glutamate 5-semialdehyde <=> N-Acetylornithine. N-Acetylornithine + 2-Oxoglutarate <=> N-Acetyl-L-glutamate 5-semialdehyde + L-Glutamate (R02283, EC 2.6.1.11). Catalysed by acetylornithine/N-succinyldiaminopimelate aminotransferase: LF599_09630.
(5) N-Acetylornithine <=> L-Ornithine. N-Acetylornithine + L-Glutamate <=> L-Ornithine + N-Acetyl-L-glutamate (R02282, EC 2.3.1.35). Catalysed by glutamate N-acetyltransferase / amino-acid N-acetyltransferase: argJ.

## Reaction sequence 11
(1) IMP <=> Xanthosine 5'-phosphate. IMP + NAD+ + H2O <=> Xanthosine 5'-phosphate + NADH + H+ (R01130, EC 1.1.1.205). Catalysed by IMP dehydrogenase: guaB (LF599_05340).
(2) Xanthosine 5'-phosphate <=> GMP. ATP + Xanthosine 5'-phosphate + Ammonia <=> AMP + Diphosphate + GMP (R01230, EC 6.3.5.2). Catalysed by GMP synthase (glutamine-hydrolysing): LF599_01965, guaA (LF599_05345). Alternatively: ATP + Xanthosine 5'-phosphate + L-Glutamine + H2O <=> AMP + Diphosphate + GMP + L-Glutamate (R01231, EC 6.3.5.2). Catalysed by GMP synthase (glutamine-hydrolysing): LF599_01965, guaA.
(3) GMP <=> GDP. ATP + GMP <=> ADP + GDP (R00332, EC 2.7.4.8). Catalysed by guanylate kinase: gmk (LF599_05525).
(4) GDP <=> GTP. ATP + GDP <=> ADP + GTP (R00330, EC 2.7.4.6). Catalysed by nucleoside-diphosphate kinase: ndk (LF599_09685).

## Reaction sequence 12
(1) UMP <=> UDP. ATP + UMP <=> ADP + UDP (R00158, EC 2.7.4.22). Catalysed by uridylate kinase: pyrH (LF599_06190).
(2) UDP <=> UTP. ATP + UDP <=> ADP + UTP (R00156, EC 2.7.4.6). Catalysed by nucleoside-diphosphate kinase: ndk.
(3) UTP <=> CTP. ATP + UTP + Ammonia <=> ADP + Orthophosphate + CTP (R00571, EC 6.3.4.2). Catalysed by CTP synthase: LF599_09880. Alternatively: ATP + UTP + L-Glutamine + H2O <=> ADP + Orthophosphate + CTP + L-Glutamate (R00573, EC 6.3.4.2). Catalysed by CTP synthase: LF599_09880.
(4) CTP <=> CDP. ATP + CDP <=> ADP + CTP (R00570, EC 2.7.4.6). Catalysed by nucleoside-diphosphate kinase: ndk.

## Reaction sequence 13
(1) Sedoheptulose 7-phosphate <=> D-glycero-beta-D-manno-Heptose 7-phosphate (R05645, EC 5.3.1.28). Catalysed by D-sedoheptulose 7-phosphate isomerase: LF599_05115.
(2) D-glycero-beta-D-manno-Heptose 7-phosphate <=> D-glycero-beta-D-manno-Heptose 1,7-bisphosphate. ATP + D-glycero-beta-D-manno-Heptose 7-phosphate <=> ADP + D-glycero-beta-D-manno-Heptose 1,7-bisphosphate (R05646, EC 2.7.1.167). Catalysed by D-glycero-beta-D-manno-heptose-7-phosphate kinase: rfaE1 (LF599_00010).
(3) D-glycero-beta-D-manno-Heptose 1,7-bisphosphate <=> D-glycero-beta-D-manno-Heptose 1-phosphate. D-glycero-beta-D-manno-Heptose 1,7-bisphosphate + H2O <=> D-glycero-beta-D-manno-Heptose 1-phosphate + Orthophosphate (R05647, EC 3.1.3.82). Catalysed by D-glycero-D-manno-heptose 1,7-bisphosphate phosphatase: gmhB (LF599_05635).
(4) D-glycero-beta-D-manno-Heptose 1-phosphate <=> ADP-D-glycero-beta-D-manno-heptose. ATP + D-glycero-beta-D-manno-Heptose 1-phosphate <=> Diphosphate + ADP-D-glycero-beta-D-manno-heptose (R05644, EC 2.7.7.70). Catalysed by D-glycero-beta-D-manno-heptose 1-phosphate adenylyltransferase: rfaE2 (LF599_00955).
(5) ADP-D-glycero-beta-D-manno-heptose <=> ADP-L-glycero-beta-D-manno-heptose (R05176, EC 5.1.3.20). Catalysed by ADP-L-glycero-D-manno-heptose 6-epimerase: rfaD (LF599_02310).

## Reaction sequence 14
(1) L-Aspartate <=> Iminoaspartate. L-Aspartate + Oxygen <=> Iminoaspartate + Hydrogen peroxide (R00481, EC 1.4.3.16). Catalysed by L-aspartate oxidase: nadB (LF599_08520).
(2) Iminoaspartate <=> Quinolinate. Quinolinate + 2 H2O + Orthophosphate <=> Iminoaspartate + Glycerone phosphate (R04292, EC 2.5.1.72). Catalysed by quinolinate synthase: nadA (LF599_08525).
(3) Quinolinate <=> Nicotinate D-ribonucleotide. Nicotinate D-ribonucleotide + Diphosphate + CO2 <=> Quinolinate + 5-Phospho-alpha-D-ribose 1-diphosphate (R03348, EC 2.4.2.19). Catalysed by nicotinate-nucleotide pyrophosphorylase (carboxylating): nadC (LF599_08530).
(4) Nicotinate D-ribonucleotide <=> Deamino-NAD+. ATP + Nicotinate D-ribonucleotide <=> Diphosphate + Deamino-NAD+ (R03005, EC 2.7.7.18). Catalysed by nicotinate-nucleotide adenylyltransferase: nadD (LF599_05265).
(5) Deamino-NAD+ <=> NAD+. ATP + Deamino-NAD+ + L-Glutamine + H2O <=> AMP + Diphosphate + NAD+ + L-Glutamate (R00257, EC 6.3.5.1). Catalysed by NAD+ synthase (glutamine-hydrolysing): LF599_00765.

## Reaction sequence 15
(1) D-Fructose 6-phosphate + D-Glyceraldehyde 3-phosphate <=> D-Erythrose 4-phosphate + D-Xylulose 5-phosphate (R01067, EC 2.2.1.1). Catalysed by transketolase: tkt (LF599_01095).
(2) D-Erythrose 4-phosphate + D-Fructose 6-phosphate <=> Sedoheptulose 7-phosphate + D-Glyceraldehyde 3-phosphate. Sedoheptulose 7-phosphate + D-Glyceraldehyde 3-phosphate <=> D-Erythrose 4-phosphate + D-Fructose 6-phosphate (R08575, EC 2.2.1.2). Catalysed by transaldolase: fsa (LF599_16180).
(3) Sedoheptulose 7-phosphate + D-Glyceraldehyde 3-phosphate <=> D-Ribose 5-phosphate + D-Xylulose 5-phosphate (R01641, EC 2.2.1.1). Catalysed by transketolase: tkt.
(4) D-Xylulose 5-phosphate <=> D-Ribulose 5-phosphate. D-Ribulose 5-phosphate <=> D-Xylulose 5-phosphate (R01529, EC 5.1.3.1). Catalysed by ribulose-phosphate 3-epimerase: rpe (LF599_06050).

Name of this pathway: Metabolic pathways - Pseudodesulfovibrio thermohalotolerans
KEGG pathway pthe01100
Class: Pathway map
